One subsystem of KBase model GCF_000016525.1, a genome-scale metabolic model of Methanobrevibacter smithii ATCC 35061: 10 reactions and 6 genes.
The model file names no subsystems; reactions are grouped by the subsystem or pathway that their identifiers have in BiGG, VMH, KEGG or MetaCyc, so a group may be only a fragment of its pathway.

reaction | equation | compartment | EC | gene rule | PMID
Cob(1)alamin transport via ABC system | H2O [cytosol] + ATP [cytosol] + Cbl [extracellular space] -> ADP [cytosol] + Phosphate [cytosol] + H+ [cytosol] + Cbl [cytosol] | several | 3.6.3.33 | MSM_RS07015 | -
choline transport via ABC system | H2O [cytosol] + ATP [cytosol] + Choline [extracellular space] -> ADP [cytosol] + Phosphate [cytosol] + H+ [cytosol] + Choline [cytosol] | several | - | MSM_RS04985 | -
ATP phosphohydrolase (taurine-importing) | H2O [cytosol] + ATP [cytosol] + Taurine [extracellular space] -> ADP [cytosol] + Phosphate [cytosol] + H+ [cytosol] + Taurine [cytosol] | several | 3.6.3.36, 3.A.1.17.- | MSM_RS07385 | -
Glycine betaine transport via ABC system | H2O [cytosol] + ATP [cytosol] + BET [extracellular space] -> ADP [cytosol] + Phosphate [cytosol] + H+ [cytosol] + BET [cytosol] | several | 3.A.1.12.- | MSM_RS04990 | -
formate transport in via proton symport | Formate [extracellular space] + H+ [extracellular space] <-> Formate [cytosol] + H+ [cytosol] | several | - | MSM_RS07060 | -
nonpolar-amino-acid-transporting ATPase | H2O [cytosol] + ATP [cytosol] + L-Proline [extracellular space] -> ADP [cytosol] + Phosphate [cytosol] + H+ [cytosol] + L-Proline [cytosol] | several | 3.6.3.22 | MSM_RS04990 | -
Carnitine-ABC transport | H2O [cytosol] + ATP [cytosol] + Carnitine [extracellular space] -> ADP [cytosol] + Phosphate [cytosol] + H+ [cytosol] + Carnitine [cytosol] | several | - | MSM_RS04985 | -
ATP phosphohydrolase (polar-amino-acid-importing) | H2O [cytosol] + ATP [cytosol] + L-Glutamine [extracellular space] -> ADP [cytosol] + Phosphate [cytosol] + L-Glutamine [cytosol] + H+ [cytosol] | several | 3.6.3.21, 7.4.2.1 | MSM_RS04015 | -
D-glucose transport via PEP:Pyr PTS | D-Glucose [extracellular space] + Phosphoenolpyruvate [cytosol] -> Pyruvate [cytosol] + D-glucose-6-phosphate [cytosol] | several | - | - | -
manganese transport in via proton symport | Mn2+ [extracellular space] + H+ [extracellular space] -> Mn2+ [cytosol] + H+ [cytosol] | several | 2.A.55.-.- | - | -

Subsystem: Transport, Inner Membrane